carveme_com (YunliEricHsieh/IMIC): Reactions with no subsystem (part 10 of 64)
Organism: an organism or community that the file does not name
20797 reactions and 10497 genes.

reaction | equation | compartment | EC | gene rule | PMID
MNXR97432_c8 | H2O + MNXM506 → MNXM1 + MNXM802 | cytosol_8 | - | HLX50_01620 or HLX50_15625 | -
MNXR154233_c8 | 2 MNXM1 + MNXM1105936 + MNXM1094013 → MNXM1105762 + MNXM1094012 | cytosol_8 | - | HLX50_07205 or HLX50_17420 or HLX50_23655 | -
MNXR156091_c8 | H2O + MNXM1094012 → MNXM1091830 | cytosol_8 | - | HLX50_09930 or HLX50_22870 | -
MNXR158006_c8 | MNXM8 + MNXM1091830 → MNXM1 + MNXM10 + MNXM1091907 | cytosol_8 | - | HLX50_22870 | -
MNXR159030_c8 | MNXM727276 + MNXM1091907 → MNXM1104266 + MNXM1093997 | cytosol_8 | - | HLX50_12035 | -
MNXR154235_c8 | 2 MNXM1 + MNXM1105936 + MNXM1093997 → MNXM1105762 + MNXM1093996 | cytosol_8 | - | HLX50_17420 or HLX50_24105 | -
MNXR156093_c8 | H2O + MNXM1093996 → MNXM1091827 | cytosol_8 | - | HLX50_09930 or HLX50_22870 | -
MNXR158008_c8 | MNXM8 + MNXM1091827 → MNXM1 + MNXM10 + MNXM1091905 | cytosol_8 | - | HLX50_22870 | -
MNXR159038_c8 | MNXM727276 + MNXM1091905 → MNXM1104266 + MNXM1094026 | cytosol_8 | - | HLX50_12035 | -
MNXR154237_c8 | 2 MNXM1 + MNXM1105936 + MNXM1094026 → MNXM1105762 + MNXM1094025 | cytosol_8 | - | HLX50_07205 | -
MNXR156095_c8 | H2O + MNXM1094025 → MNXM1091834 | cytosol_8 | - | HLX50_09930 or HLX50_22870 | -
MNXR158010_c8 | MNXM8 + MNXM1091834 → MNXM1 + MNXM10 + MNXM1091909 | cytosol_8 | - | HLX50_22870 | -
MNXR159047_c8 | MNXM727276 + MNXM1091909 → MNXM1104266 + MNXM1093998 | cytosol_8 | - | HLX50_12035 | -
MNXR154239_c8 | 2 MNXM1 + MNXM1105936 + MNXM1093998 → MNXM1105762 + MNXM1092710 | cytosol_8 | - | HLX50_07205 | -
MNXR155290_c8 | H2O + MNXM1092710 → MNXM1 + MNXM727276 + MNXM736095 | cytosol_8 | - | - | -
MNXR154240_c8 | 2 MNXM1 + MNXM1105936 + MNXM1091996 → MNXM1105762 + MNXM1091994 | cytosol_8 | - | HLX50_07205 | -
MNXR156097_c8 | H2O + MNXM1091994 → MNXM1091758 | cytosol_8 | - | HLX50_09930 or HLX50_22870 | -
MNXR158012_c8 | MNXM8 + MNXM1091758 → MNXM1 + MNXM10 + MNXM1091860 | cytosol_8 | - | HLX50_22870 | -
MNXR159054_c8 | MNXM727276 + MNXM1091860 → MNXM1104266 + MNXM1091952 | cytosol_8 | - | HLX50_12035 | -
MNXR154241_c8 | 2 MNXM1 + MNXM1105936 + MNXM1091952 → MNXM1105762 + MNXM1091951 | cytosol_8 | - | HLX50_07205 | -
MNXR156098_c8 | H2O + MNXM1091951 → MNXM1091757 | cytosol_8 | - | HLX50_09930 or HLX50_22870 | -
MNXR158066_c8 | H2O + MNXM1091757 → MNXM1 + MNXM727276 + MNXM1091756 | cytosol_8 | - | HLX50_22325 or HLX50_22790 | -
MNXR154245_c8 | MNXM1 + MNXM1105936 + MNXM1092827 → MNXM1105762 + MNXM1092825 | cytosol_8 | - | HLX50_07205 | -
MNXR154245_c8_r | MNXM1105762 + MNXM1092825 → MNXM1 + MNXM1105936 + MNXM1092827 | cytosol_8 | - | HLX50_07205 | -
MNXR154242_c8 | MNXM1105936 + MNXM4868 → MNXM1105762 + MNXM1094429 | cytosol_8 | - | HLX50_07205 | -
MNXR154242_c8_r | MNXM1105762 + MNXM1094429 → MNXM1105936 + MNXM4868 | cytosol_8 | - | HLX50_07205 | -
MNXR154243_c8 | MNXM1105936 + MNXM1106135 → MNXM1105762 + MNXM1093111 | cytosol_8 | - | HLX50_07205 or HLX50_08110 or HLX50_17420 or HLX50_23655 | -
MNXR154243_c8_r | MNXM1105762 + MNXM1093111 → MNXM1105936 + MNXM1106135 | cytosol_8 | - | HLX50_07205 or HLX50_08110 or HLX50_17420 or HLX50_23655 | -
MNXR154244_c8 | MNXM1105936 + MNXM2290 → MNXM1105762 + MNXM1094269 | cytosol_8 | - | HLX50_07205 or HLX50_23655 | -
MNXR154244_c8_r | MNXM1105762 + MNXM1094269 → MNXM1105936 + MNXM2290 | cytosol_8 | - | HLX50_07205 or HLX50_23655 | -
MNXR154247_c8 | MNXM1105936 + MNXM1093138 → MNXM1105762 + MNXM1093137 | cytosol_8 | - | HLX50_07205 | -
MNXR154247_c8_r | MNXM1105762 + MNXM1093137 → MNXM1105936 + MNXM1093138 | cytosol_8 | - | HLX50_07205 | -
MNXR154248_c8 | MNXM1105936 + MNXM1094273 → MNXM1105762 + MNXM1094272 | cytosol_8 | - | HLX50_07205 | -
MNXR154248_c8_r | MNXM1105762 + MNXM1094272 → MNXM1105936 + MNXM1094273 | cytosol_8 | - | HLX50_07205 | -
MNXR154249_c8 | 2 MNXM1 + MNXM1105936 + MNXM1094074 → MNXM1105762 + MNXM1094073 | cytosol_8 | - | HLX50_07205 | -
MNXR154249_c8_r | MNXM1105762 + MNXM1094073 → 2 MNXM1 + MNXM1105936 + MNXM1094074 | cytosol_8 | - | HLX50_07205 | -
MNXR154250_c8 | MNXM1 + MNXM1105936 + MNXM1093136 → MNXM1105762 + MNXM1093135 | cytosol_8 | - | HLX50_07205 or HLX50_08110 or HLX50_15525 or HLX50_17420 | -
MNXR154250_c8_r | MNXM1105762 + MNXM1093135 → MNXM1 + MNXM1105936 + MNXM1093136 | cytosol_8 | - | HLX50_07205 or HLX50_08110 or HLX50_15525 or HLX50_17420 | -
MNXR154251_c8 | MNXM1105936 + MNXM735506 → 2 MNXM1 + MNXM1105762 + MNXM1093301 | cytosol_8 | - | HLX50_07205 | -
MNXR154251_c8_r | 2 MNXM1 + MNXM1105762 + MNXM1093301 → MNXM1105936 + MNXM735506 | cytosol_8 | - | HLX50_07205 or HLX50_23655 | -
MNXR154252_c8 | MNXM1105936 + MNXM1093130 → MNXM1105762 + MNXM1093124 | cytosol_8 | - | HLX50_07205 or HLX50_08110 or HLX50_15525 or HLX50_17420 | -
MNXR154252_c8_r | MNXM1105762 + MNXM1093124 → MNXM1105936 + MNXM1093130 | cytosol_8 | - | HLX50_07205 or HLX50_08110 or HLX50_15525 or HLX50_17420 | -
MNXR154253_c8 | MNXM1105936 + MNXM1094266 → MNXM1105762 + MNXM1094261 | cytosol_8 | - | HLX50_07205 or HLX50_23655 | -
MNXR154253_c8_r | MNXM1105762 + MNXM1094261 → MNXM1105936 + MNXM1094266 | cytosol_8 | - | HLX50_07205 or HLX50_23655 | -
MNXR154254_c8 | 2 MNXM1 + MNXM1105936 + MNXM1105051 → MNXM1092831 + MNXM1105762 | cytosol_8 | - | HLX50_07205 or HLX50_08110 or HLX50_15525 or HLX50_17420 | -
MNXR154254_c8_r | MNXM1092831 + MNXM1105762 → 2 MNXM1 + MNXM1105936 + MNXM1105051 | cytosol_8 | - | HLX50_07205 or HLX50_08110 or HLX50_17420 | -
MNXR152808_c8 | MNXM1093479 + MNXM1105936 → MNXM1105762 + MNXM1106007 | cytosol_8 | - | HLX50_07205 or HLX50_23655 | -
MNXR152153_c8 | MNXM1105762 + 2 MNXM730514 → 2 MNXM1 + MNXM1105936 + 2 MNXM726711 + 2 MNXM90827 | cytosol_8 | - | - | -
MNXR192174_c8 | MNXM1092836 + MNXM1105936 → MNXM1104631 + MNXM1105762 | cytosol_8 | - | HLX50_07205 or HLX50_08110 or HLX50_17420 | -
MNXR153436_c8_r | H2O + MNXM1104631 → MNXM1104681 | cytosol_8 | - | HLX50_23655 | -
MNXR153436_c8 | MNXM1104681 → H2O + MNXM1104631 | cytosol_8 | - | HLX50_22345 | -
MNXR188203_c8 | MNXM8 + MNXM1104681 → MNXM1 + MNXM10 + MNXM1104685 | cytosol_8 | - | - | -
MNXR153584_c8 | MNXM1 + MNXM10 + MNXM270 → MNXM8 + MNXM727501 | cytosol_8 | - | HLX50_02065 | -
MNXR99545_c8 | MNXM727501 + 2 MNXM730707 → 2 MNXM1 + MNXM270 + 2 MNXM883 + 2 MNXM726711 | cytosol_8 | - | HLX50_21485 | -
MNXR95395_c8 | MNXM1 + MNXM9 + MNXM726234 → MNXM740692 + MNXM147470 | cytosol_8 | - | HLX50_20295 | -
MNXR95869_c8 | MNXM147470 + MNXM66 → MNXM1 + MNXM9 + MNXM1103432 | cytosol_8 | - | - | -
MNXR95558_c8 | MNXM726234 + MNXM1103432 → MNXM740692 + MNXM90509 | cytosol_8 | - | HLX50_08810 or HLX50_22505 | -
MNXR95141_c8 | MNXM3 + MNXM1107981 + MNXM740692 → MNXM11 + MNXM728294 + MNXM162426 | cytosol_8 | - | HLX50_06175 | -
MNXR95397_c8 | MNXM1 + MNXM9 + MNXM162426 → MNXM740692 + MNXM147614 | cytosol_8 | - | HLX50_20295 | -
MNXR95871_c8 | MNXM147614 + MNXM66 → MNXM1 + MNXM9 + MNXM91053 | cytosol_8 | - | HLX50_22225 or HLX50_23180 | -
MNXR95399_c8 | MNXM1 + MNXM9 + MNXM89949 → MNXM740692 + MNXM147482 | cytosol_8 | - | HLX50_20295 | -
MNXR95873_c8 | MNXM147482 + MNXM66 → MNXM1 + MNXM9 + MNXM91047 | cytosol_8 | - | HLX50_10275 | -
MNXR190575_c8 | MNXM1 + H2O + MNXM1105760 → MNXM729302 + MNXM1103335 | cytosol_8 | - | HLX50_03125 or HLX50_08470 or HLX50_18075 | -
MNXR145303_c8 | H2O + MNXM1103335 → MNXM732487 + MNXM1108051 | cytosol_8 | - | - | -
MNXR145269_c8 | MNXM732487 + MNXM1104453 → MNXM11 + MNXM1101868 | cytosol_8 | - | HLX50_21145 | -
MNXR188247_c8 | H2O + MNXM1101868 → MNXM1104518 | cytosol_8 | - | - | -
MNXR190625_c8_r | MNXM1103936 + MNXM1104518 → MNXM1103365 + MNXM1102376 | cytosol_8 | - | HLX50_02020 or HLX50_18945 or HLX50_21315 | -
MNXR190625_c8 | MNXM1103365 + MNXM1102376 → MNXM1103936 + MNXM1104518 | cytosol_8 | - | HLX50_03205 or HLX50_03305 | -
MNXR166698_c8 | 2 MNXM1 + MNXM1103936 + MNXM1094915 → H2O + MNXM1104522 + MNXM511 | cytosol_8 | - | HLX50_21035 | -
MNXR165700_c8 | MNXM1102376 + MNXM1104522 → MNXM1 + MNXM1103936 + MNXM1094915 | cytosol_8 | - | - | -
MNXR165854_c8 | H2O + MNXM3 + MNXM37 + MNXM1094915 → 2 MNXM1 + MNXM9 + MNXM40333 + MNXM741173 + MNXM1094916 | cytosol_8 | - | HLX50_16305 or (HLX50_21330 and HLX50_21335) | -
MNXR108734_c8 | MNXM3 + MNXM1094916 → MNXM1 + MNXM9 + MNXM40333 + MNXM1105983 | cytosol_8 | - | - | -
MNXR136143_c8 | H2O + MNXM1105983 → 0.5 MNXM735438 + MNXM9 + MNXM734590 + MNXM1104899 | cytosol_8 | - | HLX50_22995 | -
MNXR188235_c8 | MNXM3 + MNXM1104899 → MNXM1 + MNXM1104391 + MNXM40333 | cytosol_8 | - | HLX50_20665 | -
MNXR103045_c8 | MNXM3 + MNXM1104391 → MNXM1101289 + MNXM40333 | cytosol_8 | - | HLX50_03970 or HLX50_07835 | -
MNXR94806_c8 | H2O + MNXM1101289 → MNXM1 + MNXM1104391 + MNXM9 | cytosol_8 | - | - | -
MNXR190583_c8 | MNXM1 + MNXM1102072 → MNXM13 + MNXM1103325 | cytosol_8 | - | HLX50_03120 or HLX50_08160 | -
MNXR190686_c8 | MNXM1103325 + MNXM118 → MNXM1 + MNXM1101977 + MNXM124 | cytosol_8 | - | HLX50_19280 | -
MNXR188451_c8 | MNXM9 + MNXM1101977 → MNXM168 + MNXM1103415 | cytosol_8 | - | HLX50_08175 or HLX50_09380 | -
MNXR188460_c8 | MNXM1103415 → MNXM737603 | cytosol_8 | - | HLX50_15600 or HLX50_19045 or HLX50_22555 | -
MNXR188460_c8_r | MNXM737603 → MNXM1103415 | cytosol_8 | - | HLX50_19485 or HLX50_21900 | -
MNXR133777_c8_r | MNXM168 + MNXM1103205 → MNXM9 + MNXM1105760 | cytosol_8 | - | HLX50_20300 | -
MNXR190585_c8 | MNXM3 + MNXM1105760 → MNXM1 + MNXM728294 + MNXM40333 | cytosol_8 | - | (HLX50_00165 and HLX50_20255) or (HLX50_06760 and HLX50_20255) or (HLX50_20255 and HLX50_22725) | -
MNXR95613_c8 | MNXM1 + MNXM73 + MNXM436 → MNXM23 + MNXM344 | cytosol_8 | - | HLX50_20760 | -
MNXR190694_c8 | MNXM23 + MNXM1705 → MNXM1103847 + MNXM256 | cytosol_8 | - | HLX50_07205 | -
MNXR104756_c8 | H2O + MNXM256 → MNXM1 + MNXM9 + MNXM662 | cytosol_8 | - | HLX50_22035 and HLX50_22040 and HLX50_22045 | -
MNXR152935_c8 | MNXM20 + MNXM1 + MNXM1024 → MNXM13 + MNXM735018 | cytosol_8 | - | HLX50_15625 | -
MNXR100482_c8 | MNXM13 + H2O → MNXM1 + MNXM60 | cytosol_8 | - | HLX50_23890 | -
MNXR95711_c8 | MNXM1 + MNXM738702 + MNXM435 → MNXM5 + MNXM89612 | cytosol_8 | - | HLX50_18945 or HLX50_23930 | -
MNXR95421_c8 | MNXM5 + MNXM664 → MNXM1 + MNXM738702 + MNXM1467 | cytosol_8 | - | HLX50_06440 or HLX50_10090 | -
MNXR195416_c8 | MNXM1 + MNXM10 + MNXM1467 → MNXM8 + MNXM1137654 | cytosol_8 | - | - | -
MNXR195383_c8_r | MNXM1137654 → MNXM664 | cytosol_8 | - | HLX50_21555 | -
MNXR95419_c8 | MNXM8 + MNXM664 → MNXM1 + MNXM10 + MNXM1467 | cytosol_8 | - | - | -
MNXR192657_c8 | MNXM1 + MNXM10 + MNXM1105927 → MNXM8 + MNXM1107623 | cytosol_8 | - | HLX50_24730 | -
MNXR157438_c8 | 2 MNXM1107801 + MNXM1107623 → 2 MNXM1 + 4 MNXM1107753 + MNXM1105927 + 2 MNXM726711 | cytosol_8 | - | HLX50_19615 | -
MNXR192636_c8 | H2O + MNXM1105927 → MNXM9 + MNXM270 | cytosol_8 | - | HLX50_03290 or HLX50_13830 | -
MNXR153582_c8 | MNXM1 + MNXM738702 + MNXM270 → MNXM5 + MNXM727501 | cytosol_8 | - | HLX50_02435 or HLX50_17435 | -
MNXR95530_c8 | MNXM5 + MNXM9 + MNXM1062 → MNXM1 + MNXM738702 + MNXM1384 | cytosol_8 | - | HLX50_08390 | -
MNXR95530_c8_r | MNXM1 + MNXM738702 + MNXM1384 → MNXM5 + MNXM9 + MNXM1062 | cytosol_8 | - | HLX50_04460 | -
MNXR101860_c8 | H2O + MNXM1062 → MNXM26 + MNXM1093051 | cytosol_8 | - | HLX50_09740 and HLX50_09745 | -
MNXR103352_c8 | MNXM8 + H2O + MNXM1093051 → 2 MNXM1 + MNXM10 + MNXM741173 | cytosol_8 | - | HLX50_22350 | -
MNXR106516_c8 | MNXM1 + MNXM10 + MNXM737340 → MNXM25 + MNXM8 | cytosol_8 | - | HLX50_21555 | -
MNXR188690_c8 | MNXM25 + MNXM1106156 → MNXM1104774 + MNXM1094052 | cytosol_8 | - | HLX50_04925 | -
MNXR95861_c8 | MNXM3 + MNXM1094052 → MNXM11 + MNXM148475 | cytosol_8 | - | HLX50_21965 | -
MNXR102319_c8 | MNXM727276 + MNXM148475 → MNXM728294 + MNXM1106156 | cytosol_8 | - | - | -
MNXR188621_c8 | MNXM5 + MNXM1106156 → MNXM1 + MNXM738702 + MNXM1104673 | cytosol_8 | - | HLX50_19075 or HLX50_20965 or HLX50_21475 | -
MNXR188621_c8_r | MNXM1 + MNXM738702 + MNXM1104673 → MNXM5 + MNXM1106156 | cytosol_8 | - | HLX50_12460 | -
MNXR188623_c8 | MNXM9 + MNXM1106156 → MNXM727276 + MNXM1499 | cytosol_8 | - | - | -
MNXR95897_c8 | MNXM40333 + MNXM1499 → MNXM3 + MNXM1094052 | cytosol_8 | - | HLX50_09710 | -
MNXR95897_c8_r | MNXM3 + MNXM1094052 → MNXM40333 + MNXM1499 | cytosol_8 | - | HLX50_12150 | -
MNXR159747_c8 | MNXM40333 + MNXM1093418 → MNXM1 + MNXM10 + MNXM728294 + MNXM9 | cytosol_8 | - | HLX50_10950 | -
MNXR100289_c8 | MNXM20 + MNXM1 + MNXM10 + MNXM37 → MNXM8 + 2 MNXM741173 | cytosol_8 | - | HLX50_01955 and HLX50_21500 and HLX50_21505 | -
MNXR95160_c8 | MNXM263 + MNXM741173 → MNXM20 + MNXM268 | cytosol_8 | - | HLX50_12035 | -
MNXR95388_c8 | MNXM20 + MNXM817 → MNXM741173 + MNXM1062 | cytosol_8 | - | HLX50_06175 or HLX50_08040 | -
MNXR95388_c8_r | MNXM741173 + MNXM1062 → MNXM20 + MNXM817 | cytosol_8 | - | HLX50_03910 or HLX50_09100 | -
MNXR190634_c8 | MNXM20 + MNXM727276 + MNXM8 → MNXM13 + MNXM10 + MNXM1104774 | cytosol_8 | - | HLX50_01620 and HLX50_08500 and HLX50_08505 | -
MNXR100325_c8 | MNXM1 + MNXM10 + MNXM392 → MNXM8 + MNXM732052 | cytosol_8 | - | HLX50_08045 | -
MNXR100682_c8 | MNXM8 + MNXM732052 → MNXM1 + MNXM10 + MNXM475 | cytosol_8 | - | HLX50_07970 or HLX50_10715 | -
MNXR100745_c8 | MNXM1 + MNXM10 + MNXM147794 → MNXM8 + MNXM147789 | cytosol_8 | - | HLX50_16180 | -
MNXR105198_c8 | MNXM147789 → H2O + MNXM732308 | cytosol_8 | - | HLX50_09520 or HLX50_11955 | -
MNXR162539_c8_r | H2O + MNXM732308 → MNXM1092466 | cytosol_8 | - | HLX50_10105 | -
MNXR162539_c8 | MNXM1092466 → H2O + MNXM732308 | cytosol_8 | - | HLX50_06460 | -
MNXR105196_c8_r | MNXM1105762 + MNXM732308 → MNXM1105936 + MNXM733470 | cytosol_8 | - | - | -
MNXR192388_c8 | MNXM1104435 + MNXM1105936 → MNXM1104661 + MNXM1105762 | cytosol_8 | - | HLX50_17420 or HLX50_24105 | -
MNXR192388_c8_r | MNXM1104661 + MNXM1105762 → MNXM1104435 + MNXM1105936 | cytosol_8 | - | HLX50_05470 or HLX50_10060 or HLX50_19840 | -
MNXR152820_c8 | MNXM8 + MNXM1104435 → MNXM1 + MNXM10 + MNXM1104661 | cytosol_8 | - | HLX50_23655 | -
MNXR100874_c8 | MNXM1 + MNXM10 + MNXM606 → MNXM8 + H2O + MNXM83 | cytosol_8 | - | HLX50_12195 | -
MNXR188567_c8 | 5 MNXM83 + MNXM1103344 → 5 MNXM11 + MNXM811 | cytosol_8 | - | HLX50_12310 | -
MNXR97408_c8 | MNXM1 + MNXM552 + MNXM811 → MNXM13 + MNXM11 + MNXM558 | cytosol_8 | - | - | -
MNXR103096_c8 | MNXM13 + H2O + MNXM73 → MNXM1 + MNXM9 + MNXM46 | cytosol_8 | - | HLX50_05410 or HLX50_07840 | -
MNXR95786_c8 | 3 MNXM1 + H2O + MNXM1122 → 2 MNXM13 + 2 MNXM729302 | cytosol_8 | - | HLX50_15320 | -
MNXR152935_c8_r | MNXM13 + MNXM735018 → MNXM20 + MNXM1 + MNXM1024 | cytosol_8 | - | HLX50_21315 | -
MNXR154211_c8 | MNXM1024 + MNXM148281 → MNXM256 + MNXM730606 | cytosol_8 | - | HLX50_07205 | -
BIOMASS_Reaction_8 | 0.253687 MNXM142 + 0.000447 MNXM5 + 0.000576 MNXM727276 + 0.001831 MNXM8 + 48.6015 H2O + 0.450531 MNXM1106761 + 0.221055 MNXM114 + 54.1248 MNXM3 + 0.612638 MNXM29 + 0.26316 MNXM741173 + 0.000223 MNXM256 + 0.000223 MNXM1105936 + 0.000223 MNXM270 + 0.26316 MNXM37 + 0.215096 MNXM1103553 + 0.000223 MNXM1102072 + 0.241055 MNXM1108206 + 0.513689 MNXM1105732 + 0.027017 MNXM344 + 0.000223 MNXM1102376 + 0.000223 MNXM1103936 + 0.000223 MNXM161 + 0.0001 MNXM223 + 0.241055 MNXM1107821 + 0.153686 MNXM738804 + 0.343161 MNXM1106164 + 0.215792 MNXM737787 + 0.094738 MNXM1107769 + 0.056843 MNXM741553 + 0.09158 MNXM738068 + 0.295792 MNXM739527 + 0.185265 MNXM741664 + 0.005205 MNXM128 + 0.195193 MNXM95 + 0.133508 MNXM1103718 + 0.005205 MNXM735978 + 0.007808 MNXM726712 + 0.0001 MNXM90960 + 0.144104 MNXM1101474 + 0.000709 MNXM731166 + 0.026166 MNXM286 + 0.006715 MNXM726711 + 0.000223 MNXM1102150 + 0.137896 MNXM76 + 0.004338 MNXM58 + 0.290529 MNXM728337 + 0.008675 MNXM653 + 0.000691 MNXM2255 + 0.1 MNXM739668 + 0.026166 MNXM394 + 0.027017 MNXM360 + 0.423162 MNXM199 + 0.000341 MNXM729215 → 53.95 MNXM1 + 0.773903 MNXM11 + 53.9457 MNXM9 + 53.95 MNXM40333 + BIOMASS | cytosol_8 | - | - | -
MNXR95788_c8 | MNXM1 + MNXM738702 + MNXM310 → MNXM5 + MNXM1744 | cytosol_8 | - | HLX50_05325 | -
MNXR95789_c8 | MNXM1 + MNXM738702 + MNXM1744 → MNXM5 + MNXM1255 | cytosol_8 | - | HLX50_02370 or HLX50_08340 | -
MNXR95714_c8_r | MNXM8 + MNXM1255 → MNXM1 + MNXM10 + MNXM732880 | cytosol_8 | - | HLX50_24745 | -
MNXR95714_c8 | MNXM1 + MNXM10 + MNXM732880 → MNXM8 + MNXM1255 | cytosol_8 | - | HLX50_01620 and HLX50_08500 and HLX50_08505 | -
MNXR95191_c8 | MNXM8 + H2O + MNXM422 → 2 MNXM1 + MNXM10 + MNXM192 | cytosol_8 | - | HLX50_12035 | -
MNXR145716_c8 | 2 MNXM1 + MNXM10 + MNXM1102150 → MNXM8 + MNXM1104393 | cytosol_8 | - | HLX50_19270 | -
MNXR145582_c8 | MNXM123 + MNXM1104393 → MNXM1 + MNXM1103936 + MNXM738804 | cytosol_8 | - | HLX50_16305 or HLX50_17065 or (HLX50_10385 and HLX50_19685) or (HLX50_17065 and HLX50_19685) or (HLX50_10385 and HLX50_10380 and HLX50_19685) or (HLX50_10380 and HLX50_17065 and HLX50_19685) | -
MNXR188117_c8 | MNXM1103936 + MNXM737787 → H2O + MNXM29 + MNXM1102150 | cytosol_8 | - | - | -
MNXR188445_c8 | H2O + MNXM732866 + MNXM1102150 → MNXM1103936 + MNXM959 | cytosol_8 | - | HLX50_18670 | -
MNXR188141_c8 | MNXM8 + MNXM29 + MNXM1103936 → MNXM13 + MNXM10 + MNXM729302 + MNXM1102150 | cytosol_8 | - | HLX50_06125 | -
MNXR101863_c8 | MNXM1 + MNXM10 + MNXM509 → MNXM8 + MNXM223 | cytosol_8 | - | HLX50_20440 | -
MNXR152814_c8 | MNXM8 + MNXM1093479 → MNXM1 + MNXM10 + MNXM1106007 | cytosol_8 | - | HLX50_07205 | -
MNXR101872_c8 | MNXM1 + MNXM10 + MNXM232 → MNXM8 + MNXM191 | cytosol_8 | - | HLX50_07260 | -
MNXR191178_c8 | 2 MNXM735438 + MNXM191 → 2 MNXM1 + MNXM232 + 2 MNXM1107906 | cytosol_8 | - | HLX50_20300 | -
MNXR191196_c8 | 2 MNXM1 + 2 MNXM1107906 → MNXM735438 + MNXM732620 | cytosol_8 | - | HLX50_19660 | -
MNXR96455_c8 | 2 MNXM732620 → MNXM735438 + 2 H2O | cytosol_8 | - | - | -
MNXR95149_c8 | MNXM735438 + H2O + MNXM1106 → MNXM732620 + MNXM310 + MNXM729302 | cytosol_8 | - | HLX50_19235 or HLX50_23930 | -
MNXR100354_c8 | H2O + MNXM310 → MNXM1 + MNXM731834 | cytosol_8 | - | HLX50_15625 | -
MNXR137141_c8 | MNXM1 + H2O + MNXM8868 → MNXM1105732 + MNXM738804 | cytosol_8 | - | HLX50_06125 | -
MNXR95693_c8 | MNXM1105732 → MNXM1105731 | cytosol_8 | - | HLX50_14025 or HLX50_16305 | -
MNXR190644_c8 | MNXM3 + 2 MNXM1105731 → MNXM1 + MNXM9 + MNXM40333 + MNXM1104679 | cytosol_8 | - | HLX50_15625 | -
MNXR146695_c8 | MNXM3 + MNXM1104679 + MNXM1446 → MNXM1 + MNXM9 + MNXM40333 + MNXM732166 | cytosol_8 | - | HLX50_03975 or HLX50_04675 | -
MNXR95851_c8 | MNXM1 + MNXM114087 → MNXM13 + MNXM1106 | cytosol_8 | - | HLX50_20675 | -
MNXR95854_c8_r | MNXM13 + MNXM727276 + MNXM726864 → MNXM1 + MNXM1105732 + MNXM727687 | cytosol_8 | - | - | -
MNXR95698_c8 | MNXM20 + MNXM1105732 → MNXM741173 + MNXM23 | cytosol_8 | - | HLX50_18905 or HLX50_21315 or HLX50_24500 | -
MNXR154428_c8 | MNXM23 + MNXM1692 → MNXM1 + MNXM1105732 + MNXM1093688 | cytosol_8 | - | - | -
MNXR160220_c8 | MNXM735438 + MNXM10 + MNXM1093688 → MNXM8 + H2O + MNXM1093976 | cytosol_8 | - | - | -
MNXR160683_c8 | H2O + MNXM1093976 → MNXM9 + MNXM26 | cytosol_8 | - | - | -
MNXR189251_c8_r | MNXM26 + MNXM618 → MNXM1104266 + MNXM291 | cytosol_8 | - | - | -
MNXR188139_c8 | MNXM1104266 + MNXM29 → MNXM727276 + MNXM114087 | cytosol_8 | - | - | -
MNXR96121_c8_r | MNXM1 + MNXM738702 + MNXM114087 → MNXM5 + MNXM2125 | cytosol_8 | - | - | -
MNXR96121_c8 | MNXM5 + MNXM2125 → MNXM1 + MNXM738702 + MNXM114087 | cytosol_8 | - | HLX50_09770 | -
MNXR188139_c8_r | MNXM727276 + MNXM114087 → MNXM1104266 + MNXM29 | cytosol_8 | - | HLX50_09600 | -
MNXR145223_c8 | MNXM1104266 + H2O + MNXM1103802 → MNXM1 + MNXM727276 + MNXM1104235 | cytosol_8 | - | HLX50_12550 or HLX50_21295 | -
MNXR145225_c8 | MNXM1104235 → MNXM1104266 + MNXM729595 | cytosol_8 | - | HLX50_12025 | -
MNXR145260_c8 | MNXM1104266 + MNXM353 → MNXM727276 + MNXM739518 | cytosol_8 | - | HLX50_14665 | -
MNXR152615_c8 | MNXM727276 + MNXM725895 → MNXM740692 + MNXM4930 | cytosol_8 | - | HLX50_03920 or HLX50_04295 or HLX50_04300 or HLX50_04305 or HLX50_04310 or HLX50_08505 or (HLX50_01625 and HLX50_04305) | -
MNXR162535_c8 | MNXM4930 → H2O + MNXM1106007 | cytosol_8 | - | HLX50_06460 | -
MNXR152814_c8_r | MNXM1 + MNXM10 + MNXM1106007 → MNXM8 + MNXM1093479 | cytosol_8 | - | HLX50_07205 or HLX50_08110 or HLX50_15525 or HLX50_17420 | -
MNXR190994_c8 | H2O + MNXM1093479 → MNXM1 + MNXM727276 + MNXM750 | cytosol_8 | - | HLX50_03260 or HLX50_05145 or HLX50_20295 | -
MNXR95854_c8 | MNXM1 + MNXM1105732 + MNXM727687 → MNXM13 + MNXM727276 + MNXM726864 | cytosol_8 | - | HLX50_20675 | -
MNXR191121_c8_r | MNXM13 + MNXM20 + MNXM738702 → MNXM5 + MNXM89661 | cytosol_8 | - | HLX50_04175 and HLX50_04180 | -
MNXR95750_c8 | MNXM5 + H2O + MNXM75 → 2 MNXM1 + MNXM738702 + MNXM26 | cytosol_8 | - | HLX50_05155 or HLX50_17590 | -
MNXR190684_c8 | MNXM1 + 2 MNXM3 → MNXM11 + MNXM1103833 | cytosol_8 | - | HLX50_21965 | -
MNXR190680_c8 | H2O + MNXM1103833 → 2 MNXM1 + 2 MNXM40333 | cytosol_8 | - | HLX50_21965 | -
MNXR190696_c8 | MNXM1 + MNXM3 + MNXM373 → MNXM11 + MNXM1104543 | cytosol_8 | - | - | -
MNXR190944_c8 | MNXM3 + MNXM1104543 → MNXM1 + MNXM727276 + MNXM40333 | cytosol_8 | - | HLX50_10255 | -
MNXR95898_c8 | MNXM1 + MNXM738702 + MNXM1532 → MNXM5 + MNXM1178 | cytosol_8 | - | HLX50_04540 | -
MNXR96145_c8 | H2O + MNXM1178 → MNXM9 + MNXM737103 | cytosol_8 | - | HLX50_11110 | -
MNXR192628_c8 | MNXM1102294 + MNXM737103 → 2 H2O + MNXM9 + MNXM1107754 | cytosol_8 | - | HLX50_20300 | -
MNXR192029_c8 | 2 MNXM1107754 → MNXM270 + MNXM737103 | cytosol_8 | - | HLX50_20300 | -
MNXR192609_c8 | MNXM3 + MNXM270 → MNXM1 + MNXM40333 + MNXM1105927 | cytosol_8 | - | HLX50_20300 | -
MNXR192638_c8 | MNXM1 + MNXM3 + MNXM1105927 → MNXM11 + MNXM1105936 | cytosol_8 | - | HLX50_24400 | -
MNXR192390_c8 | MNXM1104283 + MNXM1105936 → MNXM1105762 + MNXM1104173 | cytosol_8 | - | HLX50_16180 | -
MNXR152821_c8_r | MNXM1 + MNXM10 + MNXM1104173 → MNXM8 + MNXM1104283 | cytosol_8 | - | HLX50_05470 or HLX50_10060 or HLX50_19840 | -
MNXR152821_c8 | MNXM8 + MNXM1104283 → MNXM1 + MNXM10 + MNXM1104173 | cytosol_8 | - | HLX50_04910 or HLX50_08000 or HLX50_15490 | -
MNXR101876_c8 | MNXM1 + MNXM10 + MNXM2178 → MNXM8 + MNXM558 | cytosol_8 | - | none (spontaneous) | -
MNXR190670_c8 | MNXM1102072 + MNXM558 → MNXM1 + MNXM1102167 + MNXM223 | cytosol_8 | - | HLX50_06125 | -
MNXR190611_c8 | H2O + MNXM1102167 → MNXM1105760 + MNXM123 | cytosol_8 | - | HLX50_22995 or (HLX50_22995 and HLX50_23000) | -
MNXR190591_c8 | H2O + MNXM1105760 → MNXM168 + MNXM1108051 | cytosol_8 | - | HLX50_20255 | -
MNXR133777_c8 | MNXM9 + MNXM1105760 → MNXM168 + MNXM1103205 | cytosol_8 | - | HLX50_16000 | -
MNXR189820_c8 | MNXM1103205 → MNXM1104056 | cytosol_8 | - | HLX50_00745 or HLX50_04155 or HLX50_04685 or HLX50_16895 or HLX50_20575 | -
MNXR189826_c8 | MNXM3 + MNXM1104056 → MNXM1 + MNXM728294 + MNXM1104453 | cytosol_8 | - | HLX50_12200 | -
MNXR153056_c8 | MNXM3 + MNXM1104453 → MNXM11 + MNXM728132 | cytosol_8 | - | HLX50_09775 | -
MNXR146120_c8 | H2O + MNXM728132 → MNXM1 + MNXM11 + MNXM729421 | cytosol_8 | - | HLX50_20750 | -
MNXR95940_c8 | MNXM1 + MNXM739527 → MNXM13 + MNXM328 | cytosol_8 | - | HLX50_07965 | -
MNXR188585_c8_r | MNXM13 + MNXM10 + MNXM1104535 → MNXM727276 + MNXM8 + MNXM404 | cytosol_8 | - | HLX50_09530 | -
MNXR188585_c8 | MNXM727276 + MNXM8 + MNXM404 → MNXM13 + MNXM10 + MNXM1104535 | cytosol_8 | - | HLX50_06170 or HLX50_08330 | -
MNXR159744_c8 | MNXM10 + H2O → MNXM1093417 | cytosol_8 | - | HLX50_04570 | -
MNXR159748_c8_r | MNXM1093417 → MNXM1093418 | cytosol_8 | - | HLX50_19485 or HLX50_21900 | -
MNXR159748_c8 | MNXM1093418 → MNXM1093417 | cytosol_8 | - | HLX50_10950 | -
MNXR101879_c8 | MNXM1 + MNXM10 + MNXM732620 → MNXM8 + 2 H2O | cytosol_8 | - | HLX50_20440 | -
MNXR152824_c8 | MNXM8 + MNXM1106160 → MNXM1 + MNXM10 + MNXM1104633 | cytosol_8 | - | HLX50_16180 | -
MNXR192001_c8 | 2 MNXM735438 + MNXM10 + 2 MNXM1107902 → MNXM1 + MNXM8 + 2 MNXM732398 | cytosol_8 | - | HLX50_10805 or HLX50_19660 | -
MNXR96077_c8 | MNXM1 + MNXM1108206 → MNXM13 + MNXM144 | cytosol_8 | - | HLX50_06800 | -
MNXR103186_c8_r | MNXM13 + MNXM25 + MNXM736064 → MNXM735438 + MNXM20 + MNXM114 | cytosol_8 | - | - | -
MNXR192607_c8 | MNXM114 + MNXM1105936 → MNXM1 + MNXM1105762 + MNXM1105060 | cytosol_8 | - | HLX50_12150 | -
MNXR102301_c8 | MNXM8 + 2 H2O + MNXM1105060 → MNXM1 + MNXM10 + MNXM741173 | cytosol_8 | - | HLX50_07905 or HLX50_09220 or HLX50_19615 | -
MNXR160190_c8 | MNXM735438 + MNXM10 + MNXM741175 → MNXM8 + H2O + MNXM1093409 | cytosol_8 | - | HLX50_20970 | -
MNXR157423_c8 | MNXM1 + MNXM29 + MNXM741175 + MNXM1108206 + MNXM737787 + MNXM1091759 + MNXM840 + MNXM1093409 → 6 H2O + MNXM1092967 | cytosol_8 | - | (HLX50_07475 and HLX50_09520) or (HLX50_07475 and HLX50_12110) or (HLX50_09520 and HLX50_14695 and HLX50_20730) or (HLX50_12110 and HLX50_14695 and HLX50_20730) | -
MNXR190573_c8 | MNXM727276 + MNXM8 + MNXM664 → MNXM1 + MNXM10 + MNXM1104266 + MNXM75 | cytosol_8 | - | HLX50_18065 | -
MNXR95015_c8_r | 2 MNXM1 + MNXM10 + MNXM733010 → MNXM8 + H2O + MNXM2687 | cytosol_8 | - | HLX50_12035 | -
MNXR102617_c8_r | MNXM2687 → MNXM1 + H2O + MNXM848 | cytosol_8 | - | HLX50_04925 | -
MNXR147724_c8 | MNXM20 + MNXM1 + MNXM1108289 → MNXM741173 + MNXM2484 | cytosol_8 | - | HLX50_06800 | -
MNXR140043_c8 | MNXM3 + MNXM741173 + MNXM722728 → MNXM1 + MNXM9 + MNXM40333 + MNXM281 | cytosol_8 | - | HLX50_12115 | -
MNXR153048_c8 | 2 MNXM1 + MNXM1137656 + 2 MNXM490899 → H2O + MNXM739275 + MNXM729383 | cytosol_8 | - | (HLX50_12425 and HLX50_24220) or (HLX50_10535 and HLX50_11295 and HLX50_12425 and HLX50_24220) or (HLX50_10530 and HLX50_10535 and HLX50_10540 and HLX50_11295 and HLX50_12425 and HLX50_24225) | -
MNXR100098_c8 | MNXM1 + MNXM738702 + MNXM729383 → MNXM5 + 2 MNXM490899 | cytosol_8 | - | HLX50_11260 or HLX50_17800 | -
MNXR146810_c8 | MNXM736417 + MNXM490899 → MNXM726277 | cytosol_8 | - | HLX50_12610 | -
MNXR146812_c8 | MNXM8 + MNXM726277 → MNXM1 + MNXM10 + MNXM741595 | cytosol_8 | - | - | -
MNXR107148_c8_r | MNXM1 + MNXM10 + MNXM963 → MNXM8 + MNXM341 | cytosol_8 | - | - | -
MNXR152921_c8 | MNXM8 + MNXM733232 → MNXM20 + MNXM1 + MNXM10 | cytosol_8 | - | HLX50_23000 | -
MNXR152824_c8_r | MNXM1 + MNXM10 + MNXM1104633 → MNXM8 + MNXM1106160 | cytosol_8 | - | HLX50_02065 | -
MNXR192392_c8 | MNXM1106160 + MNXM1105936 → MNXM1105762 + MNXM1104633 | cytosol_8 | - | HLX50_05470 or HLX50_08055 or HLX50_10060 | -
MNXR192392_c8_r | MNXM1105762 + MNXM1104633 → MNXM1106160 + MNXM1105936 | cytosol_8 | - | HLX50_19485 | -
MNXR152825_c8 | MNXM1105936 + MNXM1104352 → MNXM1105762 + MNXM1104783 | cytosol_8 | - | HLX50_05470 or HLX50_10060 or HLX50_19840 | -
MNXR152825_c8_r | MNXM1105762 + MNXM1104783 → MNXM1105936 + MNXM1104352 | cytosol_8 | - | HLX50_19485 | -
MNXR190988_c8 | H2O + MNXM1104352 → MNXM1 + MNXM727276 + MNXM236 | cytosol_8 | - | HLX50_06460 | -
MNXR153050_c8 | 2 MNXM1 + MNXM741334 + MNXM1137656 → H2O + MNXM729076 + MNXM739275 | cytosol_8 | - | - | -
MNXR146526_c8 | MNXM1 + MNXM738702 + MNXM729076 → MNXM5 + MNXM741334 | cytosol_8 | - | HLX50_02965 | -
MNXR95754_c8 | MNXM5 + H2O + MNXM821 → 2 MNXM1 + MNXM738702 + MNXM1094052 | cytosol_8 | - | - | -
MNXR190722_c8 | MNXM1 + H2O + MNXM3 → MNXM729302 + MNXM1103428 | cytosol_8 | - | HLX50_09775 | -
MNXR190163_c8 | MNXM728294 + MNXM1103428 → MNXM40333 + MNXM1104559 | cytosol_8 | - | HLX50_22500 | -
MNXR189751_c8 | MNXM3 + MNXM1104559 → MNXM40333 + MNXM1103428 | cytosol_8 | - | HLX50_23420 | -
MNXR173116_c8 | MNXM1103428 + MNXM1107898 → MNXM1 + MNXM1104559 + MNXM1106095 | cytosol_8 | - | HLX50_21980 or (HLX50_21980 and HLX50_21985) | -
MNXR190163_c8_r | MNXM40333 + MNXM1104559 → MNXM728294 + MNXM1103428 | cytosol_8 | - | HLX50_23985 | -
MNXR189684_c8 | H2O + MNXM1103428 → MNXM1 + MNXM9 + MNXM1104559 | cytosol_8 | - | HLX50_07995 or HLX50_19460 | -
MNXR153095_c8 | 4 MNXM1 + MNXM727276 + MNXM217 + MNXM3 → MNXM11 + MNXM728294 + MNXM732898 | cytosol_8 | - | - | -
MNXR95450_c8 | MNXM3 + MNXM728294 → 2 MNXM40333 | cytosol_8 | - | - | -
MNXR159751_c8 | MNXM40333 + MNXM1093420 → MNXM1 + MNXM738702 + MNXM728294 + MNXM9 | cytosol_8 | - | HLX50_05520 | -
MNXR96324_c8 | 4 MNXM1 + MNXM727276 + MNXM726805 → MNXM1104774 + MNXM732898 | cytosol_8 | - | none (spontaneous) | -
MNXR190716_c8 | MNXM1104774 + MNXM739527 → MNXM1 + MNXM727276 + MNXM1756 | cytosol_8 | - | - | -
MNXR104239_c8 | 2 MNXM1 + 2 H2O + MNXM1756 → MNXM13 + 2 MNXM729302 + MNXM1152 | cytosol_8 | - | HLX50_05525 | -
MNXR104477_c8 | MNXM20 + MNXM1152 → MNXM741173 + MNXM1763 | cytosol_8 | - | HLX50_05355 or HLX50_19225 | -
MNXR104368_c8 | MNXM8 + H2O + MNXM1763 → 2 MNXM1 + MNXM10 + MNXM1757 | cytosol_8 | - | HLX50_04245 | -
MNXR152921_c8_r | MNXM20 + MNXM1 + MNXM10 → MNXM8 + MNXM733232 | cytosol_8 | - | HLX50_18905 or HLX50_21315 or HLX50_24500 | -
MNXR95708_c8 | MNXM8 + MNXM729800 → MNXM1 + MNXM10 + MNXM736417 | cytosol_8 | - | HLX50_18965 | -
MNXR95708_c8_r | MNXM1 + MNXM10 + MNXM736417 → MNXM8 + MNXM729800 | cytosol_8 | - | HLX50_18945 | -
MNXR152943_c8 | MNXM8 + MNXM732880 → MNXM1 + MNXM10 + MNXM310 | cytosol_8 | - | HLX50_18945 or HLX50_19235 or HLX50_23930 | -
MNXR152943_c8_r | MNXM1 + MNXM10 + MNXM310 → MNXM8 + MNXM732880 | cytosol_8 | - | HLX50_05325 | -
MNXR101018_c8 | MNXM8 + H2O + MNXM732880 → 2 MNXM1 + MNXM10 + MNXM731835 | cytosol_8 | - | HLX50_07235 or HLX50_22625 | -
MNXR95728_c8_r | MNXM1 + MNXM10 + MNXM1017 → MNXM8 + MNXM3230 | cytosol_8 | - | HLX50_06125 | -
MNXR95728_c8 | MNXM8 + MNXM3230 → MNXM1 + MNXM10 + MNXM1017 | cytosol_8 | - | HLX50_03205 | -
MNXR152946_c8_r | 2 MNXM1 + MNXM10 + MNXM737265 → MNXM8 + H2O + MNXM473 | cytosol_8 | - | HLX50_06125 | -
MNXR152946_c8 | MNXM8 + H2O + MNXM473 → 2 MNXM1 + MNXM10 + MNXM737265 | cytosol_8 | - | - | -
MNXR96232_c8_r | MNXM1 + MNXM10 + MNXM729595 → MNXM8 + MNXM1104965 | cytosol_8 | - | HLX50_04585 or HLX50_20690 | -
MNXR96232_c8 | MNXM8 + MNXM1104965 → MNXM1 + MNXM10 + MNXM729595 | cytosol_8 | - | HLX50_22175 | -
MNXR192410_c8_r | MNXM1 + MNXM10 + MNXM455 → MNXM8 + MNXM1107702 | cytosol_8 | - | HLX50_10255 | -
MNXR192410_c8 | MNXM8 + MNXM1107702 → MNXM1 + MNXM10 + MNXM455 | cytosol_8 | - | HLX50_07195 | -
MNXR155846_c8_r | MNXM1 + MNXM10 + MNXM736417 + MNXM300 → MNXM8 + H2O + MNXM464 | cytosol_8 | - | HLX50_09930 or HLX50_22870 | -
MNXR155846_c8 | MNXM8 + H2O + MNXM464 → MNXM1 + MNXM10 + MNXM736417 + MNXM300 | cytosol_8 | - | HLX50_21215 and HLX50_21220 | -
MNXR97842_c8_r | 2 MNXM1 + MNXM10 + MNXM1407 → MNXM8 + H2O + MNXM258 | cytosol_8 | - | HLX50_09930 or HLX50_22870 | -
MNXR97218_c8 | H2O + MNXM73 + MNXM258 → MNXM9 + MNXM1219 | cytosol_8 | - | HLX50_11390 or HLX50_21060 | -
MNXR153354_c8 | MNXM1219 → MNXM9 + MNXM736874 | cytosol_8 | - | HLX50_01620 or HLX50_15625 | -
MNXR153359_c8 | MNXM736874 → H2O + MNXM611 | cytosol_8 | - | HLX50_01620 or HLX50_15625 | -
MNXR104378_c8 | MNXM1 + MNXM738702 + MNXM611 → MNXM5 + MNXM602 | cytosol_8 | - | HLX50_19445 | -
MNXR96039_c8 | MNXM5 + MNXM9 + MNXM361 → MNXM1 + MNXM738702 + MNXM1177 | cytosol_8 | - | HLX50_22805 | -
MNXR96039_c8_r | MNXM1 + MNXM738702 + MNXM1177 → MNXM5 + MNXM9 + MNXM361 | cytosol_8 | - | HLX50_03905 | -
MNXR125801_c8 | MNXM23 + MNXM361 → MNXM1 + 2 H2O + MNXM807 | cytosol_8 | - | HLX50_20670 | -
MNXR96347_c8 | 2 MNXM1 + H2O + MNXM802 → MNXM13 + MNXM729302 + MNXM144 | cytosol_8 | - | HLX50_11525 or HLX50_24500 | -
MNXR102345_c8 | MNXM3 + MNXM144 + MNXM593 → MNXM1 + MNXM11 + MNXM728294 + MNXM734864 | cytosol_8 | - | - | -
MNXR96483_c8 | MNXM1 + 2 H2O + MNXM1243 → MNXM729302 + MNXM60 + MNXM118 | cytosol_8 | - | HLX50_01985 or HLX50_05240 or HLX50_05420 or HLX50_07950 or HLX50_08515 or HLX50_09660 or HLX50_16775 or HLX50_19550 or HLX50_19780 or HLX50_21340 | -
MNXR145008_c8 | MNXM3 + MNXM741173 + MNXM118 → MNXM1 + MNXM9 + MNXM40333 + MNXM731265 | cytosol_8 | - | - | -
MNXR155292_c8 | MNXM1 + MNXM3 + MNXM1107753 + MNXM741395 → MNXM9 + MNXM40333 + MNXM1092712 | cytosol_8 | - | - | -
MNXR155291_c8 | MNXM1092712 → MNXM13 + MNXM1092711 | cytosol_8 | - | - | -
MNXR159157_c8 | H2O + MNXM3 + MNXM1107753 + MNXM1092711 → MNXM1 + MNXM11 + MNXM728294 + MNXM1093271 | cytosol_8 | - | HLX50_00035 or HLX50_20205 | -
MNXR162789_c8 | MNXM20 + H2O + MNXM3 + MNXM1093271 → MNXM1 + MNXM11 + MNXM728294 + MNXM1094149 | cytosol_8 | - | HLX50_20980 or (HLX50_20980 and HLX50_20985 and HLX50_20990 and HLX50_20995) | -
MNXR96880_c8 | MNXM735438 + 2 MNXM1 + MNXM735625 → 2 MNXM13 + 2 H2O + MNXM351 | cytosol_8 | - | - | -
MNXR146109_c8 | 1.5 MNXM735438 + MNXM351 → 3 H2O + MNXM1108136 | cytosol_8 | - | HLX50_06160 | -
MNXR99471_c8 | MNXM1108136 + MNXM726711 → 2 MNXM1 + MNXM249 | cytosol_8 | - | none (spontaneous) | -
MNXR138188_c8 | 3 MNXM1 + MNXM60 + MNXM727224 → 2 MNXM13 + MNXM729302 | cytosol_8 | - | HLX50_19445 | -
MNXR100024_c8 | MNXM3 + MNXM729302 + MNXM741173 → MNXM1 + MNXM9 + MNXM40333 + MNXM37 | cytosol_8 | - | HLX50_17705 | -
MNXR97069_c8 | MNXM1 + MNXM854 → MNXM13 + H2O + MNXM770 | cytosol_8 | - | HLX50_19090 | -
MNXR106443_c8 | MNXM5 + H2O + MNXM770 → MNXM20 + 2 MNXM1 + MNXM738702 | cytosol_8 | - | HLX50_03905 | -
MNXR97074_c8 | MNXM20 + MNXM1 + MNXM840 → MNXM741173 + MNXM361 | cytosol_8 | - | HLX50_14975 | -
MNXR97074_c8_r | MNXM741173 + MNXM361 → MNXM20 + MNXM1 + MNXM840 | cytosol_8 | - | HLX50_01315 or HLX50_08790 or HLX50_21035 | -
MNXR97076_c8 | MNXM1 + H2O + MNXM625 → MNXM729302 + MNXM935 | cytosol_8 | - | HLX50_14975 | -
MNXR188147_c8 | MNXM3 + MNXM729302 + MNXM1104385 → 2 MNXM1 + MNXM11 + MNXM728294 + MNXM1101285 | cytosol_8 | - | HLX50_08825 | -
MNXR188143_c8 | H2O + MNXM1101285 → MNXM9 + MNXM1103400 | cytosol_8 | - | HLX50_04495 | -
MNXR145108_c8 | H2O + MNXM1103400 → MNXM1108051 + MNXM733114 | cytosol_8 | - | - | -
MNXR145113_c8 | MNXM1104453 + MNXM733114 → MNXM11 + MNXM1101285 | cytosol_8 | - | HLX50_22870 | -
MNXR144947_c8 | MNXM8 + MNXM9 + MNXM739945 → MNXM1 + MNXM10 + MNXM1108073 | cytosol_8 | - | HLX50_21540 | -
MNXR146812_c8_r | MNXM1 + MNXM10 + MNXM741595 → MNXM8 + MNXM726277 | cytosol_8 | - | none (spontaneous) | -
MNXR146810_c8_r | MNXM726277 → MNXM736417 + MNXM490899 | cytosol_8 | - | HLX50_02065 | -
MNXR145126_c8 | MNXM729075 + 2 MNXM490899 → MNXM741333 + MNXM729383 | cytosol_8 | - | HLX50_21825 | -
MNXR154427_c8 | MNXM1103360 + MNXM741333 → 2 MNXM1 + MNXM1103458 + MNXM1157 + MNXM729075 | cytosol_8 | - | HLX50_07405 or HLX50_17060 | -
MNXR190736_c8 | H2O + MNXM1103458 → MNXM728294 + MNXM9 | cytosol_8 | - | HLX50_11110 | -
MNXR190676_c8 | H2O + MNXM728294 → MNXM168 + MNXM1104056 | cytosol_8 | - | HLX50_07235 or HLX50_22625 | -
MNXR189850_c8 | MNXM1104056 → MNXM145 | cytosol_8 | - | HLX50_03975 | -
MNXR190886_c8 | MNXM145 → MNXM39 + MNXM1102294 | cytosol_8 | - | - | -
MNXR166374_c8 | MNXM3 + MNXM39 + MNXM1104522 → MNXM1 + MNXM9 + MNXM40333 + MNXM1094915 | cytosol_8 | - | HLX50_19455 or HLX50_22075 | -
MNXR165700_c8_r | MNXM1 + MNXM1103936 + MNXM1094915 → MNXM1102376 + MNXM1104522 | cytosol_8 | - | HLX50_20970 or HLX50_20975 | -
MNXR191095_c8 | H2O + MNXM1102376 → MNXM1 + MNXM1103936 + MNXM39 | cytosol_8 | - | HLX50_10100 or HLX50_19505 | -
MNXR190914_c8_r | MNXM5 + MNXM1103936 → MNXM1 + MNXM738702 + MNXM281 | cytosol_8 | - | HLX50_08465 or HLX50_19205 | -
MNXR190874_c8 | MNXM1 + MNXM529 → MNXM13 + MNXM1106164 | cytosol_8 | - | HLX50_20115 | -
MNXR153302_c8 | MNXM1 + MNXM1103718 + MNXM737414 → MNXM11 + MNXM736328 | cytosol_8 | - | HLX50_22230 | -
MNXR102590_c8 | MNXM66 + MNXM736328 → MNXM1 + MNXM1103302 + MNXM5272 | cytosol_8 | - | - | -
MNXR153304_c8 | MNXM1 + MNXM90512 + MNXM1103718 → MNXM11 + MNXM736325 | cytosol_8 | - | HLX50_22190 | -
MNXR102591_c8 | MNXM66 + MNXM736325 → MNXM1 + MNXM1103302 + MNXM5271 | cytosol_8 | - | HLX50_05985 or HLX50_05990 or (HLX50_05985 and HLX50_05990) or (HLX50_05985 and HLX50_06005) or (HLX50_05985 and HLX50_05990 and HLX50_05995) | -
MNXR190200_c8 | MNXM1 + MNXM1103718 + MNXM731668 → MNXM11 + MNXM1104403 | cytosol_8 | - | HLX50_04275 or HLX50_08830 or HLX50_21470 or HLX50_24470 | -
MNXR96560_c8 | MNXM1104403 + MNXM1105941 → MNXM1 + MNXM1103302 + MNXM12646 | cytosol_8 | - | HLX50_02670 or HLX50_02960 | -
MNXR102900_c8 | H2O + MNXM12646 → MNXM1 + MNXM3132 + MNXM1137717 | cytosol_8 | - | HLX50_06685 | -
MNXR195408_c8 | H2O + MNXM1137717 → MNXM9 + MNXM1105941 | cytosol_8 | - | HLX50_01290 or HLX50_08010 or HLX50_10135 or HLX50_22590 | -
MNXR192546_c8 | MNXM735438 + MNXM1105941 → MNXM1 + H2O + MNXM1105765 | cytosol_8 | - | HLX50_04185 or HLX50_19545 | -
MNXR189219_c8 | MNXM8 + H2O + MNXM1105765 → 2 MNXM1 + MNXM10 + MNXM1107695 | cytosol_8 | - | HLX50_12165 | -
MNXR144947_c8_r | MNXM1 + MNXM10 + MNXM1108073 → MNXM8 + MNXM9 + MNXM739945 | cytosol_8 | - | HLX50_22065 | -
MNXR153416_c8 | MNXM1 + MNXM23 + MNXM739945 → MNXM13 + MNXM622 | cytosol_8 | - | HLX50_09930 or HLX50_22870 | -
MNXR153413_c8 | MNXM1 + MNXM738702 + MNXM622 → MNXM5 + MNXM730435 | cytosol_8 | - | HLX50_05380 or HLX50_09930 | -
MNXR96238_c8 | MNXM5 + H2O + MNXM457 → 2 MNXM1 + MNXM738702 + MNXM289 | cytosol_8 | - | HLX50_11110 or HLX50_23890 | -
MNXR153308_c8 | MNXM1 + MNXM90510 + MNXM1103718 → MNXM11 + MNXM736316 | cytosol_8 | - | HLX50_22355 | -
MNXR145990_c8 | MNXM66 + MNXM736316 → MNXM1 + MNXM1103302 + MNXM739994 | cytosol_8 | - | - | -
MNXR153310_c8 | MNXM1 + MNXM1103718 + MNXM737489 → MNXM11 + MNXM736453 | cytosol_8 | - | HLX50_22065 | -
MNXR145992_c8 | MNXM66 + MNXM736453 → MNXM1 + MNXM1103302 + MNXM739997 | cytosol_8 | - | HLX50_19915 | -
MNXR153312_c8 | MNXM1 + MNXM1103718 + MNXM90511 → MNXM11 + MNXM736319 | cytosol_8 | - | - | -
MNXR102596_c8 | MNXM66 + MNXM736319 → MNXM1 + MNXM1103302 + MNXM5269 | cytosol_8 | - | HLX50_07970 or HLX50_19530 or HLX50_23205 | -
MNXR153314_c8 | MNXM1 + H2O + MNXM286 → MNXM729302 + MNXM728062 | cytosol_8 | - | HLX50_00820 or HLX50_01985 or HLX50_04970 or HLX50_05460 or HLX50_06045 or HLX50_06985 or HLX50_07150 or HLX50_08515 or HLX50_09660 or HLX50_15640 or HLX50_18800 or HLX50_19785 or HLX50_19805 or HLX50_19890 or HLX50_20930 or HLX50_21075 or HLX50_21340 | -
MNXR145805_c8 | H2O + MNXM728062 → MNXM1 + MNXM11 + MNXM1922 | cytosol_8 | - | HLX50_07670 or HLX50_19460 | -
MNXR102031_c8 | H2O + MNXM1922 → MNXM9 + MNXM935 | cytosol_8 | - | HLX50_10805 or HLX50_19130 or HLX50_19660 | -